A KEGG organism pathway
Organism: Brucella anthropi ATCC 49188 (Prokaryotes > Bacteria > Alphaproteobacteria > Brucella)
The steps and any description are KEGG's general ones. This genome's genes are matched to them by orthology.

Reactions
- 1D-myo-Inositol 3-phosphate => myo-Inositol. 1D-myo-Inositol 3-phosphate + H2O <=> myo-Inositol + Orthophosphate (R01187, EC 3.1.3.25). Catalysed by myo-inositol-1(or 4)-monophosphatase: Oant_1205, Oant_3043, Oant_3842.
- Inositol 1-phosphate => myo-Inositol. Inositol 1-phosphate + H2O <=> myo-Inositol + Orthophosphate (R01185, EC 3.1.3.25). Catalysed by myo-inositol-1(or 4)-monophosphatase: Oant_1205, Oant_3043, Oant_3842.
- myo-Inositol <=> 2,4,6/3,5-Pentahydroxycyclohexanone. myo-Inositol + NAD+ <=> 2,4,6/3,5-Pentahydroxycyclohexanone + NADH + H+ (R01183, EC 1.1.1.18). Catalysed by myo-inositol 2-dehydrogenase / D-chiro-inositol 1-dehydrogenase: Oant_3835.
- 2,4,6/3,5-Pentahydroxycyclohexanone <=> 3D-3,5/4-Trihydroxycyclohexane-1,2-dione. 2,4,6/3,5-Pentahydroxycyclohexanone <=> 3D-3,5/4-Trihydroxycyclohexane-1,2-dione + H2O (R02782, EC 4.2.1.44). Catalysed by inosose dehydratase: Oant_3839.
- 3D-3,5/4-Trihydroxycyclohexane-1,2-dione => 5-Deoxy-D-glucuronate. 3D-3,5/4-Trihydroxycyclohexane-1,2-dione + H2O <=> 5-Deoxy-D-glucuronate (R08603, EC 3.7.1.22). Catalysed by 3D-(3,5/4)-trihydroxycyclohexane-1,2-dione acylhydrolase (decyclizing): Oant_3838.
- 5-Deoxy-D-glucuronate <=> 2-Deoxy-5-keto-D-gluconic acid (R08503, EC 5.3.1.30). Catalysed by 5-deoxy-glucuronate isomerase: Oant_3840.
- 2-Deoxy-5-keto-D-gluconic acid => 2-Deoxy-5-keto-D-gluconic acid 6-phosphate. 2-Deoxy-5-keto-D-gluconic acid + ATP <=> 2-Deoxy-5-keto-D-gluconic acid 6-phosphate + ADP (R05661, EC 2.7.1.92). Catalysed by 5-dehydro-2-deoxygluconokinase: Oant_3837.
- 3-Oxopropanoate => Acetyl-CoA. 3-Oxopropanoate + CoA + NAD+ <=> Acetyl-CoA + CO2 + NADH + H+ (R00705, EC 1.2.1.18, 1.2.1.27). Catalysed by malonate-semialdehyde dehydrogenase (acetylating) / methylmalonate-semialdehyde dehydrogenase: Oant_1068.
- 3-Oxopropanoate => Acetyl-CoA. 3-Oxopropanoate + CoA + NADP+ <=> Acetyl-CoA + CO2 + NADPH + H+ (R00706, EC 1.2.1.18). Catalysed by malonate-semialdehyde dehydrogenase (acetylating) / methylmalonate-semialdehyde dehydrogenase: Oant_1068.
- Glycerone phosphate => D-Glyceraldehyde 3-phosphate. D-Glyceraldehyde 3-phosphate <=> Glycerone phosphate (R01015, EC 5.3.1.1). Catalysed by triosephosphate isomerase (TIM): Oant_2051.
- myo-Inositol 4-phosphate => myo-Inositol. myo-Inositol 4-phosphate + H2O <=> myo-Inositol + Orthophosphate (R01186, EC 3.1.3.25). Catalysed by myo-inositol-1(or 4)-monophosphatase: Oant_1205, Oant_3043, Oant_3842.
- 1D-chiro-Inositol <=> 1-Keto-D-chiro-inositol. 1D-chiro-Inositol + NAD+ <=> 1-Keto-D-chiro-inositol + NADH + H+ (R09951, EC 1.1.1.369). Catalysed by myo-inositol 2-dehydrogenase / D-chiro-inositol 1-dehydrogenase: Oant_3835.

The pathway described above: Inositol phosphate metabolism - Brucella anthropi ATCC 49188
KEGG pathway oan00562
Class: Metabolism > Carbohydrate metabolism
